One subsystem of Pichia pastoris (Schwebus/DTU_Biobuilders_2021), a genome-scale metabolic model of Komagataella pastoris: 3 reactions and 2 genes.

- ATP_C10H16N5O13P3 [cytosol] + H+_H [peroxisome] + ADP_C10H15N5O10P2 [peroxisome] <-> ADP_C10H15N5O10P2 [cytosol] + H+_H [cytosol] + ATP_C10H16N5O13P3 [peroxisome]. Peroxisomal adenine nucleotide transporter, encoded by PAS_chr4_0347 or PAS_chr4_0122.
- ATP_C10H16N5O13P3 [cytosol] + H+_H [peroxisome] + AMP_C10H14N5O7P [peroxisome] <-> H+_H [cytosol] + AMP_C10H14N5O7P [cytosol] + ATP_C10H16N5O13P3 [peroxisome]. Peroxisomal adenine nucleotide transporter, encoded by PAS_chr4_0347 or PAS_chr4_0122.
- Formaldehyde_CH2O [peroxisome] -> Formaldehyde_CH2O [cytosol]. Formaldehyde peroxisomal transport, no gene assigned.

Subsystem: Peroxisomal  transport